1744.0 (lanl/friendlyNets): Galactose metabolism
Organism: Propionibacterium freudenreichii
5 reactions and 8 genes.
The model file names no subsystems; reactions are grouped by the subsystem or pathway that their identifiers have in BiGG, VMH, KEGG or MetaCyc, so a group may be only a fragment of its pathway.

1. ATP:D-tagatose-6-phosphate 1-phosphotransferase (rxn02314_c0), EC 2.7.1.11, 2.7.1.144, 2.7.1.56
   D-Tagatose 6-phosphate + ATP → D-Tagatose 1,6-biphosphate + ADP + H+  (cytosol)
   Genes: WP_013160738.1

2. UDPglucose 4-epimerase (rxn00214_c0), EC 5.1.3.2
   UDP-glucose ⇌ UDP-galactose  (cytosol)
   Genes: WP_044635914.1 or WP_060762209.1 or WP_013160161.1

3. UDP-D-galactopyranose furanomutase (rxn00358_c0), EC 5.4.99.9
   UDP-galactose ⇌ UDP-D-galacto-1,4-furanose  (cytosol)
   Genes: WP_060762152.1

4. Protein-N(pai)-phosphohistidine:sugar N(pai)-phosphotransferase (rxn06934_c0), EC 2.7.1.69
   Dulcose + Protein N-pros-phosphohistidine ⇌ Protein histidine + Galactitol 1-phosphate  (cytosol)
   Genes: WP_013160712.1

5. ATP:D-galactose 1-phosphotransferase (rxn00808_c0), EC 2.7.1.6
   ATP + Galactose → D-Galactose 1-phosphate + ADP + H+  (cytosol)
   Genes: WP_060762117.1 or WP_048735472.1